model (O2U/Lepto-Gluc-Metab), a genome-scale metabolic model of an organism or community that the file does not name: subsystems with one or two reactions
The model file names no subsystems; reactions are grouped by the subsystem or pathway that their identifiers have in BiGG, VMH, KEGG or MetaCyc, so a group may be only a fragment of its pathway.
Gene identifiers with a prefix, such as lbj:LBJ_0583, appear to be sequence matches in KEGG and can belong to other species.

cyanate degradation
1. Carbonic acid hydro-lyase (rxn37640_c), EC 4.2.1.1
   H2O + CO2 => H2CO3 + H+  (cytosol)
   Genes: lbj:LBJ_0583 or laj:A0128_02965 or mei:Msip34_0490

Selenocompound metabolism
1. Hydrogen selenide:NADP+ oxidoreductase (rxn32752_c), EC 1.8.1.-, 1.8.1.9
   Selenite + 3 NADPH + 4 H+ => Selenide + 3 H2O + 3 NADP  (cytosol)
   Genes: hhb:Hhub_2575 or cpau:EHF44_24830 or pbs:Plabr_3906 or mjl:Mjls_5689 or lbj:LBJ_1491

Glycerophospholipid metabolism
1. RXN-6841 (rxn28327_c), EC 1.1.5.3, 1.1.99.5
   FAD + Glycerol-3-phosphate <=> Glycerone-phosphate + FADH2  (cytosol)
   Genes: lbj:LBJ_1380 or lmay:DPV73_14245 or lwl:FHG68_10195
2. 1.1.1.8-RXN (rxn37873_c), EC 1.1.1.94
   NAD + Glycerol-3-phosphate <=> NADH + H+ + Glycerone-phosphate  (cytosol)
   Genes: faa:HMPREF0389_00730 or lbj:LBJ_0395

pyruvate fermentation to acetate and lactate I
1. Pyruvate Dehydrogenase (rxn30418_c), EC 1.2.1.-, 1.2.1.M10, 1.2.4.1
   NAD + CoA + Pyruvate <=> Acetyl-CoA + NADH + CO2  (cytosol)
   Genes: lbj:LBJ_2124 or lbj:LBJ_1966 or lbj:LBJ_2037 or lbj:LBJ_1967 or lbj:LBJ_1968 or sen:SACE_4756 or lbl:LBL_1389

Glyoxylate and dicarboxylate metabolism
1. Aminomethyltransferase (rxn19763_c), EC 1.4.4.2, 1.8.1.4, 2.1.2.10
   NADH + CO2 + NH3 + 5-10-Methylenetetrahydrofolate => Glycine + Tetrahydrofolate + NAD  (cytosol)
   Genes: lbj:LBJ_2124 or lbj:LBJ_2037 or lbj:LBJ_2732 or lbj:LBJ_2731 or lbl:LBL_1389 or lbj:LBJ_2730

superpathway of cytosolic glycolysis (plants), pyruvate dehydrogenase and TCA cycle
1. 2-Oxoglutarate dehydrogenase complex (rxn17745_c), EC 1.2.1.M9, 1.2.4.2, 1.8.1.4
   NAD + CoA + 2-Oxoglutarate => Succinyl-CoA + NADH + CO2  (cytosol)
   Genes: lbj:LBJ_2124 or lbj:LBJ_2125 or lbj:LBJ_2037 or mmob:F6R98_02375 or lbj:LBJ_2123 or lbl:LBL_1389

Synthesis and degradation of ketone bodies
1. Hydroxymethylglutaryl Coenzyme A Lyase (rxn27937_c), EC 4.1.3.4
   HMG-CoA <=> Acetyl-CoA + Acetoacetate  (cytosol)
   Genes: lbl:LBL_2733
2. Succinyl-Coa:Acetoacetate Coa-Transferase (rxn00290_c), EC 2.8.3.5
   Acetoacetate + Succinyl-CoA <=> Succinate + Acetoacetyl-CoA  (cytosol)
   Genes: lbj:LBJ_2183

Riboflavin metabolism
1. ATP:riboflavin 5'-phosphotransferase (rxn32424_c), EC 2.7.1.26
   ATP + Riboflavin => ADP + FMN  (cytosol)
   Genes: lbj:LBJ_0645 or sbr:SY1_23010
2. ATP:FMN adenylyltransferase (rxn33129_c), EC 2.7.7.2
   ATP + FMN => PPi + FAD  (cytosol)
   Genes: lbj:LBJ_0645 or sbr:SY1_23010

Methane metabolism
1. Fructose-Bisphosphate Aldolase, Putative (rxn31335_c), EC 4.1.2.13
   Glycerone-phosphate + Glyceraldehyde3-phosphate => D-fructose-1,6-bisphosphate  (cytosol)
   Genes: lbj:LBJ_1098
2. Phosphofructokinase (rxn34257_c), EC 2.7.1.11
   D-fructose-1,6-bisphosphate + ADP + H+ => ATP + D-fructose-6-phosphate  (cytosol)
   Genes: lbj:LBJ_4094

Pentose and glucuronate interconversions
1. GALU (rxn38117_c), EC 2.7.7.9
   UTP + Glucose-1-phosphate => PPi + UDP-glucose  (cytosol)
   Genes: lbj:LBJ_4113

Streptomycin biosynthesis
1. Hexokinase (rxn34232_c), EC 2.7.1.1, 2.7.1.2
   D-Glucose + ATP => ADP + H+ + D-glucose-6-phosphate  (cytosol)
   Genes: lbj:LBJ_2173

Folate biosynthesis
1. Aminodeoxychorismate Synthase (rxn20499_c), EC 2.6.1.85
   L-Glutamine + Chorismate => ADC + L-Glutamate  (cytosol)
   Genes: lbj:LBJ_0090
2. Aminodeoxychorismate Lyase (rxn19071_c), EC 4.1.3.38
   ADC => ABEE + Pyruvate + H+  (cytosol)
   Genes: lbj:LBJ_0090

iron reduction and absorption
1. RXN-9458.ce (rxn25583_c)
   2 Fe2+ [extracellular] => 2 Fe2+ [cytosol]

L-proline biosynthesis II (from arginine)
1. L-Citrulline N5-carbamoyldihydrolase (rxn00465_c), EC 3.5.1.20
   H2O + 2 H+ + Citrulline => CO2 + NH3 + Ornithine  (cytosol)

L-leucine degradation I
1. 4-Methyl-2-Oxopentanoate:Nad+ Oxidoreductase (Coa-Mehtylpropanoylating) (rxn01207_c), EC 1.2.1.25
   NAD + CoA + 4MOP => Isovaleryl-CoA + NADH + CO2  (cytosol)

Sulfur metabolism
1. Sulfite Reductase (Ferredoxin) (rxn32796_c), EC 1.8.7.1
   6 H+ + Sulfite + 6 Reducedferredoxin => 3 H2O + H2S + 6 Oxidizedferredoxin  (cytosol)

C4 photosynthetic carbon assimilation cycle, NAD-ME type
1. L-alanine transport via diffusion (extracellular to periplasm) (rxn08104_c)
   L-Alanine [extracellular] => L-Alanine [cytosol]